Phenylpropanoid biosynthesis in Megamonas hypermegale ART12/1
Subsystem of 657316.3 (emmamglass/PATHGENN), a genome-scale metabolic model of Megamonas hypermegale ART12/1. It holds 4 reactions and 4 genes.
The model file names no subsystems; reactions are grouped by the subsystem or pathway that their identifiers have in BiGG, VMH, KEGG or MetaCyc, so a group may be only a fragment of its pathway.
Gene identifiers with a prefix, such as noa:BKM31_32915, appear to be sequence matches in KEGG and can belong to other species.

1. Beta-D-Glucosyl-2-Coumarinate Glucohydrolase, EC 3.2.1.21
   beta-D-Glucosyl-2-coumarinate + H2O <-> 2-Coumarinate + beta-D-Glucose  (cytosol)
   Genes: noa:BKM31_32915 or now:GBF35_11770

2. phenylacrylic acid decarboxylase, EC 4.1.1.-
   4-Coumarate + H+ -> 4-Vinylphenol + CO2  (cytosol)
   Genes: mfun:GXM21_03380

3. rxn02415, EC 4.1.1.-
   Caffeate + H+ -> 3,4-Dihydroxystyrene + CO2  (cytosol)
   Genes: mfun:GXM21_03380

4. S-Adenosyl-L-Methionine:Caffeoyl-Coa 3-O-Methyltransferase, EC 2.1.1.104
   5-Hydroxyferuloyl-CoA + S-Adenosyl-L-methionine <-> Sinapoyl-CoA + S-Adenosyl-homocysteine + H+  (cytosol)
   Genes: bce:BC4378